One subsystem of Staphylococcus_aureus_RF122_SEED_model (yw595/SEED), a genome-scale metabolic model of Staphylococcus aureus RF122: 3 reactions and 5 genes.

1. ATP:acetate phosphotransferase, EC 2.7.2.15
   ATP + Acetate + H+ <-> ADP + Acetylphosphate  (cytosol)
   Genes: peg.1553

2. Ethanol:NAD+ oxidoreductase, EC 1.1.1.1
   NAD + Ethanol <-> NADH + H+ + Acetaldehyde  (cytosol)
   Genes: (peg.961) or (peg.591) or (peg.2188) or (peg.208)

3. acetaldehyde:NAD+ oxidoreductase (CoA-acetylating), EC 1.2.1.10
   NAD + CoA + Acetaldehyde <-> NADH + Acetyl-CoA + H+  (cytosol)
   Genes: peg.208

Subsystem: Fermentations: Mixed acid